# Nucleotide metabolism - Porphyrobacter sp. HT-58-2
KEGG pathway phz01232
Organism: Porphyrobacter sp. HT-58-2 (Prokaryotes > Bacteria > Alphaproteobacteria > Porphyrobacter)
The steps and any description are KEGG's general ones. This genome's genes are matched to them by orthology.
Class: Pathway map

## Deoxyribonucleotide biosynthesis, ADP/GDP/CDP/UDP => dATP/dGTP/dCTP/dUTP (module M00053, complete in this genome)
1) ADP => dADP. dADP + Thioredoxin disulfide + H2O <=> Thioredoxin + ADP (R02017, EC 1.17.4.1). Catalysed by ribonucleoside-diphosphate reductase alpha chain: CHX26_03565; ribonucleoside-diphosphate reductase beta chain: CHX26_03575.
2) dADP <=> dATP. ATP + dADP <=> ADP + dATP (R01137, EC 2.7.4.6). Catalysed by nucleoside-diphosphate kinase: CHX26_13480.
3) New starting compound: GDP => dGDP. dGDP + Thioredoxin disulfide + H2O <=> GDP + Thioredoxin (R02019, EC 1.17.4.1). Catalysed by ribonucleoside-diphosphate reductase alpha chain: CHX26_03565; ribonucleoside-diphosphate reductase beta chain: CHX26_03575.
4) dGDP <=> dGTP. ATP + dGDP <=> ADP + dGTP (R01857, EC 2.7.4.6). Catalysed by nucleoside-diphosphate kinase: CHX26_13480.
5) New starting compound: CDP => dCDP. dCDP + Thioredoxin disulfide + H2O <=> Thioredoxin + CDP (R02024, EC 1.17.4.1). Catalysed by ribonucleoside-diphosphate reductase alpha chain: CHX26_03565; ribonucleoside-diphosphate reductase beta chain: CHX26_03575.
6) dCDP <=> dCTP. ATP + dCDP <=> ADP + dCTP (R02326, EC 2.7.4.6). Catalysed by nucleoside-diphosphate kinase: CHX26_13480.
7) New starting compound: UDP <=> dUDP. dUDP + Thioredoxin disulfide + H2O <=> Thioredoxin + UDP (R02018, EC 1.17.4.1). Catalysed by ribonucleoside-diphosphate reductase alpha chain: CHX26_03565; ribonucleoside-diphosphate reductase beta chain: CHX26_03575.
8) dUDP <=> dUTP. ATP + dUDP <=> ADP + dUTP (R02331, EC 2.7.4.6). Catalysed by nucleoside-diphosphate kinase: CHX26_13480.

## Pyrimidine deoxyribonucleotide biosynthesis, UDP => dTTP (module M00938, complete in this genome)
1) UDP <=> dUDP. Reaction R02018 (CHX26_03565, CHX26_03575), as in step 7 of module M00053.
2) dUDP <=> dUTP. Reaction R02331 (CHX26_13480), as in step 8 of module M00053.
3) dUTP => dUMP. dUTP + H2O <=> dUMP + Diphosphate (R02100, EC 3.6.1.23). Catalysed by dUTP diphosphatase: CHX26_15485.
4) dUMP => dTMP. dUMP + 5,10-Methylenetetrahydrofolate <=> Dihydrofolate + dTMP (R02101, EC 2.1.1.45). Catalysed by thymidylate synthase: thyA (CHX26_10160).
5) dTMP => dTDP. ATP + dTMP <=> ADP + dTDP (R02094, EC 2.7.4.9). Catalysed by dTMP kinase: tmk (CHX26_11065).
6) dTDP <=> dTTP. ATP + dTDP <=> ADP + dTTP (R02093, EC 2.7.4.6). Catalysed by nucleoside-diphosphate kinase: CHX26_13480.

## Guanine ribonucleotide biosynthesis, IMP => GDP,GTP (module M00050, complete in this genome)
1) IMP => Xanthosine 5'-phosphate. IMP + NAD+ + H2O <=> Xanthosine 5'-phosphate + NADH + H+ (R01130, EC 1.1.1.205). Catalysed by IMP dehydrogenase: CHX26_11760.
2) Xanthosine 5'-phosphate => GMP. ATP + Xanthosine 5'-phosphate + Ammonia <=> AMP + Diphosphate + GMP (R01230, EC 6.3.5.2). Catalysed by GMP synthase (glutamine-hydrolysing): CHX26_03485. Alternatively: ATP + Xanthosine 5'-phosphate + L-Glutamine + H2O <=> AMP + Diphosphate + GMP + L-Glutamate (R01231, EC 6.3.5.2). Catalysed by GMP synthase (glutamine-hydrolysing): CHX26_03485.
3) GMP <=> GDP. ATP + GMP <=> ADP + GDP (R00332, EC 2.7.4.8). Catalysed by guanylate kinase: CHX26_05750.
4) GDP <=> GTP. ATP + GDP <=> ADP + GTP (R00330, EC 2.7.4.6). Catalysed by nucleoside-diphosphate kinase: CHX26_13480.

## Pyrimidine ribonucleotide biosynthesis, UMP => UDP/UTP,CDP/CTP (module M00052, complete in this genome)
1) UMP <=> UDP. ATP + UMP <=> ADP + UDP (R00158, EC 2.7.4.22). Catalysed by uridylate kinase: CHX26_08480.
2) UDP <=> UTP. ATP + UDP <=> ADP + UTP (R00156, EC 2.7.4.6). Catalysed by nucleoside-diphosphate kinase: CHX26_13480.
3) UTP => CTP. ATP + UTP + Ammonia <=> ADP + Orthophosphate + CTP (R00571, EC 6.3.4.2). Catalysed by CTP synthase: CHX26_11255. Alternatively: ATP + UTP + L-Glutamine + H2O <=> ADP + Orthophosphate + CTP + L-Glutamate (R00573, EC 6.3.4.2). Catalysed by CTP synthase: CHX26_11255.
4) CTP <=> CDP. ATP + CDP <=> ADP + CTP (R00570, EC 2.7.4.6). Catalysed by nucleoside-diphosphate kinase: CHX26_13480.

## Adenine ribonucleotide biosynthesis, IMP => ADP,ATP (module M00049, complete in this genome)
1) IMP => N6-(1,2-Dicarboxyethyl)-AMP. GTP + IMP + L-Aspartate <=> GDP + Orthophosphate + N6-(1,2-Dicarboxyethyl)-AMP (R01135, EC 6.3.4.4). Catalysed by adenylosuccinate synthase: CHX26_07270.
2) N6-(1,2-Dicarboxyethyl)-AMP => AMP. N6-(1,2-Dicarboxyethyl)-AMP <=> Fumarate + AMP (R01083, EC 4.3.2.2). Catalysed by adenylosuccinate lyase: CHX26_12190.
3) AMP <=> ADP. ATP + AMP <=> 2 ADP (R00127, EC 2.7.4.3). Catalysed by adenylate kinase: CHX26_12565.
4) ADP <=> ATP. ATP + NDP <=> ADP + Nucleoside triphosphate (R00331, EC 2.7.4.6). Catalysed by nucleoside-diphosphate kinase: CHX26_13480.

## Adenine ribonucleotide degradation, AMP => Urate (module M00958, partly present)
1) AMP => IMP. Reaction R00181. No gene is listed for this step.
2) IMP => Inosine. IMP + H2O <=> Inosine + Orthophosphate (R01126, EC 3.1.3.5). Catalysed by 5'/3'-nucleotidase: CHX26_15115.
3) From the substrate of step 1: AMP => Adenosine. AMP + H2O <=> Adenosine + Orthophosphate (R00183, EC 3.1.3.5). Catalysed by 5'/3'-nucleotidase: CHX26_15115.
4) Adenosine => Inosine. Adenosine + H2O <=> Inosine + Ammonia (R01560, EC 3.5.4.4). Catalysed by purine-nucleoside/S-methyl-5'-thioadenosine phosphorylase / adenosine deaminase: CHX26_01020.
5) Inosine <=> Hypoxanthine. Inosine + Orthophosphate <=> Hypoxanthine + alpha-D-Ribose 1-phosphate (R01863, EC 2.4.2.1). Catalysed by purine-nucleoside/S-methyl-5'-thioadenosine phosphorylase / adenosine deaminase: CHX26_01020.
6) Hypoxanthine => Xanthine. Reaction R01768 or R01769. No gene is listed for this step.
7) Xanthine => Urate. Reaction R02103 or R02107. No gene is listed for this step.

## Guanine ribonucleotide degradation, GMP => Urate (module M00959, partly present)
1) GMP => Guanosine. GMP + H2O <=> Guanosine + Orthophosphate (R01227, EC 3.1.3.5). Catalysed by 5'/3'-nucleotidase: CHX26_15115.
2) Guanosine <=> Guanine. Guanosine + Orthophosphate <=> Guanine + alpha-D-Ribose 1-phosphate (R02147, EC 2.4.2.1). Catalysed by purine-nucleoside/S-methyl-5'-thioadenosine phosphorylase / adenosine deaminase: CHX26_01020.
3) Guanine => Xanthine. Reaction R01676. No gene is listed for this step.
4) Xanthine => Urate. Reaction R02103 or R02107. No gene is listed for this step.

## Further reactions
- AMP => Adenine. AMP + H2O <=> Adenine + D-Ribose 5-phosphate (R00182, EC 3.2.2.4). Catalysed by AMP nucleosidase: CHX26_12005.
- Adenine <=> AMP. AMP + Diphosphate <=> Adenine + 5-Phospho-alpha-D-ribose 1-diphosphate (R00190, EC 2.4.2.7). Catalysed by adenine phosphoribosyltransferase: CHX26_01000.
- dGTP => Deoxyguanosine. dGTP + H2O <=> Deoxyguanosine + Triphosphate (R01856, EC 3.1.5.1). Catalysed by dGTPase: CHX26_07560.
- dGMP => Deoxyguanosine. dGMP + H2O <=> Deoxyguanosine + Orthophosphate (R01968, EC 3.1.3.5). Catalysed by 5'/3'-nucleotidase: CHX26_15115.
- dGMP <=> dGDP. ATP + dGMP <=> ADP + dGDP (R02090, EC 2.7.4.8). Catalysed by guanylate kinase: CHX26_05750.
- UMP => Uridine. UMP + H2O <=> Uridine + Orthophosphate (R00963, EC 3.1.3.5). Catalysed by 5'/3'-nucleotidase: CHX26_15115.
- CMP => Cytidine. CMP + H2O <=> Cytidine + Orthophosphate (R00511, EC 3.1.3.5). Catalysed by 5'/3'-nucleotidase: CHX26_15115.
- CMP <=> CDP. ATP + CMP <=> ADP + CDP (R00512, EC 2.7.4.25). Catalysed by CMP/dCMP kinase: CHX26_12120.
- Cytidine => Uridine. Cytidine + H2O <=> Uridine + Ammonia (R01878, EC 3.5.4.5). Catalysed by cytidine deaminase: CHX26_00200.
- dUMP => dUDP. ATP + dUMP <=> ADP + dUDP (R02098, EC 2.7.4.9). Catalysed by dTMP kinase: tmk.
- dUMP => Deoxyuridine. dUMP + H2O <=> Deoxyuridine + Orthophosphate (R02102, EC 3.1.3.5). Catalysed by 5'/3'-nucleotidase: CHX26_15115.
- Deoxyuridine => dUMP. ATP + Deoxyuridine <=> ADP + dUMP (R02099, EC 2.7.1.21). Catalysed by thymidine kinase: CHX26_14100.
- dCMP => Deoxycytidine. dCMP + H2O <=> Deoxycytidine + Orthophosphate (R01664, EC 3.1.3.5). Catalysed by 5'/3'-nucleotidase: CHX26_15115.
- dCMP <=> dCDP. ATP + dCMP <=> ADP + dCDP (R01665, EC 2.7.4.25). Catalysed by CMP/dCMP kinase: CHX26_12120.
- Deoxycytidine => Deoxyuridine. Deoxycytidine + H2O <=> Deoxyuridine + Ammonia (R02485, EC 3.5.4.5). Catalysed by cytidine deaminase: CHX26_00200.
- dCTP => dUTP. dCTP + H2O <=> dUTP + Ammonia (R02325, EC 3.5.4.13). Catalysed by dCTP deaminase: CHX26_01790.
- dTMP => Thymidine. dTMP + H2O <=> Thymidine + Orthophosphate (R01569, EC 3.1.3.5). Catalysed by 5'/3'-nucleotidase: CHX26_15115.
- Thymidine => dTMP. ATP + Thymidine <=> ADP + dTMP (R01567, EC 2.7.1.21). Catalysed by thymidine kinase: CHX26_14100.
- dTTP => dTMP. dTTP + H2O <=> dTMP + Diphosphate (R11323, EC 3.6.1.9, 3.6.1.-). Catalysed by nucleoside triphosphate diphosphatase: CHX26_11095; nucleoside triphosphate pyrophosphatase: maf (CHX26_02410), maf (CHX26_07650).
- Adenosine <=> Adenine. Adenosine + Orthophosphate <=> Adenine + alpha-D-Ribose 1-phosphate (R01561, EC 2.4.2.1). Catalysed by purine-nucleoside/S-methyl-5'-thioadenosine phosphorylase / adenosine deaminase: CHX26_01020.
- Xanthosine 5'-phosphate => Xanthosine. Xanthosine 5'-phosphate + H2O <=> Xanthosine + Orthophosphate (R02719, EC 3.1.3.5). Catalysed by 5'/3'-nucleotidase: CHX26_15115.
- ATP => AMP. ATP + H2O <=> AMP + Diphosphate (R00087, EC 3.6.1.9). Catalysed by nucleoside triphosphate diphosphatase: CHX26_11095.
- GTP => GMP. GTP + H2O <=> GMP + Diphosphate (R00426, EC 3.6.1.9). Catalysed by nucleoside triphosphate diphosphatase: CHX26_11095.
- UTP => UMP. UTP + H2O <=> UMP + Diphosphate (R00662, EC 3.6.1.9, 3.6.1.-). Catalysed by nucleoside triphosphate diphosphatase: CHX26_11095; nucleoside triphosphate pyrophosphatase: maf.
- CTP => CMP. CTP + H2O <=> CMP + Diphosphate (R00515, EC 3.6.1.9, 3.6.1.-). Catalysed by nucleoside triphosphate diphosphatase: CHX26_11095; nucleoside triphosphate pyrophosphatase: maf.
- XTP => Xanthosine 5'-phosphate. XTP + H2O <=> Xanthosine 5'-phosphate + Diphosphate (R02720, EC 3.6.1.66). Catalysed by XTP/dITP diphosphohydrolase: rdgB (CHX26_10930).
- dIDP <=> dITP. ATP + dIDP <=> ADP + dITP (R03530, EC 2.7.4.6). Catalysed by nucleoside-diphosphate kinase: CHX26_13480.
- dITP => 2'-Deoxyinosine 5'-phosphate. dITP + H2O <=> 2'-Deoxyinosine 5'-phosphate + Diphosphate (R03531, EC 3.6.1.66). Catalysed by XTP/dITP diphosphohydrolase: rdgB.
- 2'-Deoxyinosine 5'-phosphate => Deoxyinosine. 2'-Deoxyinosine 5'-phosphate + H2O <=> Deoxyinosine + Orthophosphate (R12958, EC 3.1.3.5). Catalysed by 5'/3'-nucleotidase: CHX26_15115.
- IDP <=> ITP. ATP + IDP <=> ADP + ITP (R00722, EC 2.7.4.6). Catalysed by nucleoside-diphosphate kinase: CHX26_13480.
- dAMP <=> dADP. ATP + dAMP <=> ADP + dADP (R01547, EC 2.7.4.3). Catalysed by adenylate kinase: CHX26_12565.
- dAMP => Deoxyadenosine. dAMP + H2O <=> Deoxyadenosine + Orthophosphate (R02088, EC 3.1.3.5). Catalysed by 5'/3'-nucleotidase: CHX26_15115.

## Modules complete in this genome
- Adenine ribonucleotide biosynthesis, IMP => ADP,ATP (M00049)
- Guanine ribonucleotide biosynthesis, IMP => GDP,GTP (M00050)
- Pyrimidine ribonucleotide biosynthesis, UMP => UDP/UTP,CDP/CTP (M00052)
- Deoxyribonucleotide biosynthesis, ADP/GDP/CDP/UDP => dATP/dGTP/dCTP/dUTP (M00053)
- Pyrimidine deoxyribonucleotide biosynthesis, UDP => dTTP (M00938)
